78346.15 (emmamglass/ProbioticsAndWomensHealth): D-Glutamine and D-glutamate metabolism
Organism: Bifidobacterium ruminantium
3 reactions and 4 genes.
The model file names no subsystems; reactions are grouped by the subsystem or pathway that their identifiers have in BiGG, VMH, KEGG or MetaCyc, so a group may be only a fragment of its pathway.
Gene identifiers with a prefix, such as bad:BAD_1100, appear to be sequence matches in KEGG and can belong to other species.

reaction | equation | compartment | EC | gene rule | PMID
rxn02286_c: UDP-N-acetylmuramate:L-alanine ligase (ADP-forming) | UDP-MurNAc + ATP + L-Alanine => UDP-N-acetylmuramoyl-L-alanine + ADP + Phosphate + H+ | cytosol | 6.3.2.8 | bad:BAD_1100 | -
rxn02008_c: UDP-N-acetylmuramoyl-L-alanine:D-glutamate ligase(ADP-forming) | UDP-N-acetylmuramoyl-L-alanine + ATP + D-Glutamate => UDP-N-acetylmuramoyl-L-alanyl-D-glutamate + ADP + Phosphate + H+ | cytosol | 6.3.2.9 | iod:EJO50_15065 or badl:BADO_1153 | -
rxn00193_c: Glutamate Racemase | L-Glutamate <=> D-Glutamate | cytosol | 5.1.1.3 | bado:BBMN23_1336 | -